One subsystem of CP012830 (sDiegoMart/coralme), a genome-scale metabolic model of an organism or community that the file does not name: 41 reactions and 44 genes.
The model file names no subsystems; reactions are grouped by the subsystem or pathway that their identifiers have in BiGG, VMH, KEGG or MetaCyc, so a group may be only a fragment of its pathway.

1. Arabinose-5-phosphate isomerase, EC 5.3.1.13
   D-Ribulose 5-phosphate <=> D-Arabinose 5-phosphate  (cytosol)
   Genes: G_PA14_57890

2. Acetate-CoA ligase (ADP-forming), EC 6.2.1.13, 6.2.1.1, 6.2.1.17
   ATP + CoA + Propionate (n-C3:0) => ADP + Phosphate + Propanoyl-CoA  (cytosol)
   Genes: G_PA14_52800

3. 2-methylcitrate synthase, EC 2.3.3.5
   H2O + Propanoyl-CoA + Oxaloacetate => H+ + CoA + 2-Methylcitrate  (cytosol)
   Genes: G_PA14_53950

4. 2-methylcitrate dehydratase, EC 4.2.1.79
   2-Methylcitrate => H2O + Cis-2-Methylaconitate  (cytosol)
   Genes: G_PA14_54000

5. 2-methylisocitrate dehydratase, EC 4.2.1.99, 4.2.1.3
   H2O + Cis-2-Methylaconitate <=> Methylisocitrate  (cytosol)
   Genes: G_PA14_53970

6. Methylisocitrate lyase, EC 4.1.3.30
   Methylisocitrate <=> Pyruvate + Succinate  (cytosol)
   Genes: G_PA14_53940

7. Phosphate acetyltransferase, EC 2.3.1.222, 2.3.1.8
   Phosphate + Propanoyl-CoA => CoA + Propanoyl phosphate  (cytosol)
   Genes: G_PA14_53480

8. N-acetylglucosamine-6-phosphate deacetylase, EC 3.5.1.25
   H2O + N-Acetyl-D-glucosamine 6-phosphate => Acetate + D-Glucosamine 6-phosphate  (cytosol)
   Genes: G_PA14_15820

9. Alcohol dehydrogenase (glycerol), EC 1.1.1.21, 1.1.1.72, 1.1.1.1, 1.1.1.284, 1.2.1.-
   H+ + NADH + D-Glyceraldehyde <=> NAD+ + Glycerol  (cytosol)
   Genes: G_PA14_11810 or G_PA14_17400

10. Glycerol kinase, EC 2.7.1.30
   ATP + Glycerol => ADP + H+ + Glycerol 3-phosphate  (cytosol)
   Genes: G_PA14_17960

11. Aldehyde dehydrogenase (acetaldehyde, NAD), EC 1.2.1.3, 1.2.1.5, 1.2.1.-
   H2O + NAD+ + Acetaldehyde => 2 H+ + NADH + Acetate  (cytosol)
   Genes: G_PA14_11810 or G_PA14_11810

12. Arginine deiminase, EC 3.5.3.6
   H2O + L-Arginine => Ammonium + L-Citrulline  (cytosol)
   Genes: G_PA14_68330

13. Acetyl-CoA:butyrate-CoA transferase, EC 2.8.3.8, 2.8.3.5
   Acetyl-CoA + Butyrate (n-C4:0) => Acetate + Butanoyl-CoA  (cytosol)
   Genes: G_PA14_38640 and G_PA14_38660

14. 3,5-cyclic-nucleotide phosphodiesterase
   H2O + Cyclic diguanosine monophosphate => H+ + 5-Phosphoguanylyl(3->5)guanosine  (cytosol)
   Genes: G_PA14_56790

15. Formyl-CoA Transferase, EC 2.8.3.16
   Oxalate + Formyl-CoA <=> Formate + Oxalyl-CoA  (cytosol)
   Genes: G_PA14_16130

16. Fructose-1-phosphate kinase, EC 2.7.1.56
   ATP + D-Fructose 1-phosphate => ADP + H+ + D-Fructose 1,6-bisphosphate  (cytosol)
   Genes: G_PA14_18260

17. Glycerol-2-phosphate phosphatase, EC 3.1.3.19, 3.1.3.25
   H2O + Glycerol 2-phosphate => Phosphate + Glycerol  (cytosol)
   Genes: G_PA14_14680

18. Gluconokinase, EC 2.7.1.12
   ATP + D-Gluconate => ADP + H+ + 6-Phospho-D-gluconate  (cytosol)
   Genes: G_PA14_34640

19. Lactaldehyde dehydrogenase, EC 1.2.1.22, 1.1.1.1, 1.1.1.284, 1.2.1.-, 1.2.1.3
   H2O + NAD+ + L-Lactaldehyde => 2 H+ + NADH + L-Lactate  (cytosol)
   Genes: G_PA14_11810 or G_PA14_17400

20. Maltose trehalose isomerase, EC 5.4.99.16, 3.2.1.1
   Trehalose <=> Maltose  (cytosol)
   Genes: G_PA14_36730

21. Phosphoglucomutase, EC 5.4.2.2, 5.4.2.5, 5.4.2.8
   D-Glucose 1-phosphate <=> D-Glucose 6-phosphate  (cytosol)
   Genes: G_PA14_70270

22. Phosphomannomutase, EC 5.4.2.8, 5.4.2.2
   D-Mannose 1-phosphate <=> D-Mannose 6-phosphate  (cytosol)
   Genes: G_PA14_70270

23. Ring 1,2-epoxyphenylacetyl-CoA isomerase (oxepin-CoA forming), EC 5.3.3.18
   Ring 1,2-epoxyphenylacetyl-CoA <=> 2-oxepin-2(3H)-ylideneacetyl-CoA  (cytosol)
   Genes: G_PA14_65840

24. Taurine dioxygenase, EC 1.14.11.17
   O2 + 2-Oxoglutarate + Taurine => H+ + CO2 + Succinate + Sulfite + Aminoacetaldehyde  (cytosol)
   Genes: G_PA14_12970 or G_PA14_34750

25. UDPglucose 4-epimerase, EC 5.1.3.2
   UDPglucose <=> UDPgalactose  (cytosol)
   Genes: G_PA14_11260

26. Xylulokinase, EC 2.7.1.17
   ATP + D-Xylulose => ADP + H+ + D-Xylulose 5-phosphate  (cytosol)
   Genes: G_PA14_34350

27. Phosphopentomutase, EC 5.4.2.-, 5.4.2.2, 5.4.2.7, 5.4.2.8
   Alpha-D-Ribose 1-phosphate <=> Alpha-D-Ribose 5-phosphate  (cytosol)
   Genes: G_PA14_70270

28. Ribose 1-phosphokinase
   ATP + Alpha-D-Ribose 1-phosphate => ADP + H+ + D-Ribose 1,5-bisphosphate  (cytosol)

29. 3-Methylbutanoyl-CoA:(acceptor) 2,3-oxidoreductase, EC 1.3.8.4, 1.3.8.7, 1.3.99.10
   FAD + Isovaleryl-CoA => FADH2 + 3-Methylbut-2-enoyl-CoA  (cytosol)
   Genes: G_PA14_38440

30. Hydroxypyruvate reductase (NADH), EC 1.1.1.26, 1.1.1.29, 1.1.1.81
   H+ + NADH + Hydroxypyruvate => NAD+ + (R)-Glycerate  (cytosol)
   Genes: G_PA14_61210

31. Hydroxypyruvate isomerase, EC 5.3.1.22
   Hydroxypyruvate <=> 2-Hydroxy-3-oxopropanoate  (cytosol)
   Genes: G_PA14_45010

32. Alcohol dehydrogenase (butanol), EC 1.1.1.-
   NAD+ + Butanol <=> H+ + NADH + Butanal  (cytosol)
   Genes: G_PA14_38750

33. Phosphoglycolate phosphatase, EC 3.1.3.18
   H2O + 2-Phosphoglycolate => Phosphate + Glycolate  (cytosol)
   Genes: G_PA14_07930 or G_PA14_23210 or G_PA14_12890

34. Adenosine hydrolase, EC 3.2.2.1, 3.2.2.7, 3.2.2.8
   H2O + Adenosine => Adenine + D-Ribose  (cytosol)
   Genes: G_PA14_01760

35. Ribokinase, EC 2.7.1.15
   ATP + D-Ribose => ADP + H+ + Alpha-D-Ribose 5-phosphate  (cytosol)
   Genes: G_PA14_39280

36. Beta-fructofuranosidase, EC 3.2.1.26
   H2O + Sucrose 6-phosphate => D-Glucose 6-phosphate + D-Fructose  (cytosol)

37. Hexokinase (D-fructose:ATP), EC 2.7.1.1, 2.7.1.4
   ATP + D-Fructose => ADP + H+ + D-Fructose 6-phosphate  (cytosol)
   Genes: G_PA14_34340

38. Gamma-glutamyl-gamma aminobutyric acid dehydrogenase, EC 1.2.1.-
   H2O + NADP+ + Gamma-glutamyl-gamma-butyraldehyde <=> 2 H+ + NADPH + Gamma-glutamyl-gamma aminobutyric acid  (cytosol)
   Genes: G_PA14_02680

39. Gamma-glutamyl-gamma-aminobutyric acid hydrolase, EC 3.5.1.94
   H2O + Gamma-glutamyl-gamma aminobutyric acid => L-Glutamate + 4-Aminobutanoate  (cytosol)
   Genes: G_PA14_03870

40. Gamma glutamyl putrescine synthase, EC 6.3.1.11, 6.3.1.2
   ATP + L-Glutamate + Putrescine => ADP + Phosphate + H+ + Gamma-glutamyl-putrescine  (cytosol)
   Genes: G_PA14_20670 or G_PA14_03880 or G_PA14_38140

41. Gamma glutamyl putrescine oxidase, EC 1.4.3.-
   H2O + O2 + Gamma-glutamyl-putrescine => Hydrogen peroxide + Ammonium + Gamma-glutamyl-gamma-butyraldehyde  (cytosol)
   Genes: G_PA14_28180 or G_PA14_06960 or G_PA14_70100

Genes: G_PA14_57890, G_PA14_52800, G_PA14_15820, G_PA14_11810, G_PA14_17400, G_PA14_68330, G_PA14_38640, G_PA14_38660, G_PA14_56790, G_PA14_16130, G_PA14_18260, G_PA14_14680, G_PA14_02680, G_PA14_03870, G_PA14_28180, G_PA14_06960, G_PA14_70100, G_PA14_20670, G_PA14_03880, G_PA14_38140, G_PA14_17960, G_PA14_34640, G_PA14_34340, G_PA14_54000, G_PA14_53940, G_PA14_53950, G_PA14_53970, G_PA14_36730, G_PA14_70270, G_PA14_53480, G_PA14_39280, G_PA14_65840, G_PA14_12970, G_PA14_34750, G_PA14_11260, G_PA14_34350, G_PA14_38440, G_PA14_61210, G_PA14_45010, G_PA14_38750, G_PA14_07930, G_PA14_23210, G_PA14_12890, G_PA14_01760

Subsystem: Alternate Carbon Metabolism